One subsystem of ecModel (SysBioChalmers/EnzymeConstrained_humanModels), a genome-scale metabolic model of Homo sapiens: 36 reactions and 10 genes.

1. (arm)
   H+ + heptadecanoyl-CoA + malonyl-CoA -> pmet_HMR_2259  (cytosol)
   Genes: ELOVL5 or ELOVL1 or ELOVL4 or ELOVL6

2. (No1)
   0.00010288 prot_Q9NYP7 [extracellular] + pmet_HMR_2259 [cytosol] -> 3-oxononadecanoyl-CoA [cytosol] + CO2 [cytosol] + CoA [cytosol]
   Genes: ELOVL5

3. (No1)
   3-oxononadecanoyl-CoA [cytosol] + H+ [cytosol] + NADPH [cytosol] + 4.7893e-05 prot_Q53GQ0 [extracellular] -> 3-hydroxynonadecanoyl-CoA [cytosol] + NADP+ [cytosol]
   Genes: HSD17B12

4. (arm)
   3-hydroxynonadecanoyl-CoA -> pmet_HMR_2261  (cytosol)
   Genes: HACD3 or HIGD2A or HACD1 or HACD2

5. (No1)
   6.6138e-11 prot_Q9P035 [extracellular] + pmet_HMR_2261 [cytosol] -> (2E)-nonadecenoyl-CoA [cytosol] + H2O [cytosol]
   Genes: HACD3

6. (No1)
   (2E)-nonadecenoyl-CoA [cytosol] + H+ [cytosol] + NADPH [cytosol] + 0.0016244 prot_Q9NZ01 [extracellular] -> NADP+ [cytosol] + nonadecanoyl-CoA [cytosol]
   Genes: TECR

7. (arm)
   H+ + malonyl-CoA + nonadecanoyl-CoA -> pmet_HMR_2263  (cytosol)
   Genes: ELOVL5 or ELOVL1 or ELOVL4 or ELOVL6

8. (No1)
   0.00010288 prot_Q9NYP7 [extracellular] + pmet_HMR_2263 [cytosol] -> 3-oxoheneicosanoyl-CoA [cytosol] + CO2 [cytosol] + CoA [cytosol]
   Genes: ELOVL5

9. (No1)
   3-oxoheneicosanoyl-CoA [cytosol] + H+ [cytosol] + NADPH [cytosol] + 4.7893e-05 prot_Q53GQ0 [extracellular] -> 3-hydroxyheneicosanoyl-CoA [cytosol] + NADP+ [cytosol]
   Genes: HSD17B12

10. (arm)
   3-hydroxyheneicosanoyl-CoA -> pmet_HMR_2265  (cytosol)
   Genes: HACD3 or HIGD2A or HACD1 or HACD2

11. (No1)
   6.6138e-11 prot_Q9P035 [extracellular] + pmet_HMR_2265 [cytosol] -> (2E)-heneicosenoyl-CoA [cytosol] + H2O [cytosol]
   Genes: HACD3

12. (No1)
   (2E)-heneicosenoyl-CoA [cytosol] + H+ [cytosol] + NADPH [cytosol] + 0.0016244 prot_Q9NZ01 [extracellular] -> heneicosanoyl-CoA [cytosol] + NADP+ [cytosol]
   Genes: TECR

13. (arm)
   H+ + heneicosanoyl-CoA + malonyl-CoA -> pmet_HMR_2267  (cytosol)
   Genes: ELOVL5 or ELOVL1 or ELOVL4 or ELOVL6

14. (No1)
   0.00010288 prot_Q9NYP7 [extracellular] + pmet_HMR_2267 [cytosol] -> 3-oxotricosanoyl-CoA [cytosol] + CO2 [cytosol] + CoA [cytosol]
   Genes: ELOVL5

15. (No1)
   3-oxotricosanoyl-CoA [cytosol] + H+ [cytosol] + NADPH [cytosol] + 4.7893e-05 prot_Q53GQ0 [extracellular] -> 3-hydroxytricosanoyl-CoA [cytosol] + NADP+ [cytosol]
   Genes: HSD17B12

16. (arm)
   3-hydroxytricosanoyl-CoA -> pmet_HMR_2269  (cytosol)
   Genes: HACD3 or HIGD2A or HACD1 or HACD2

17. (No1)
   6.6138e-11 prot_Q9P035 [extracellular] + pmet_HMR_2269 [cytosol] -> (2E)-tricosenoyl-CoA [cytosol] + H2O [cytosol]
   Genes: HACD3

18. (No1)
   (2E)-tricosenoyl-CoA [cytosol] + H+ [cytosol] + NADPH [cytosol] + 0.0016244 prot_Q9NZ01 [extracellular] -> NADP+ [cytosol] + tricosanoyl-CoA [cytosol]
   Genes: TECR

19. (No2)
   6.6138e-11 prot_Q9BW72 [extracellular] + pmet_HMR_2269 [cytosol] -> (2E)-tricosenoyl-CoA [cytosol] + H2O [cytosol]
   Genes: HIGD2A

20. (No3)
   6.6138e-11 prot_B0YJ81 [extracellular] + pmet_HMR_2269 [cytosol] -> (2E)-tricosenoyl-CoA [cytosol] + H2O [cytosol]
   Genes: HACD1

21. (No4)
   6.6138e-11 prot_Q6Y1H2 [extracellular] + pmet_HMR_2269 [cytosol] -> (2E)-tricosenoyl-CoA [cytosol] + H2O [cytosol]
   Genes: HACD2

22. (No2)
   0.00010288 prot_Q9BW60 [extracellular] + pmet_HMR_2267 [cytosol] -> 3-oxotricosanoyl-CoA [cytosol] + CO2 [cytosol] + CoA [cytosol]
   Genes: ELOVL1

23. (No3)
   0.00010288 prot_Q9GZR5 [extracellular] + pmet_HMR_2267 [cytosol] -> 3-oxotricosanoyl-CoA [cytosol] + CO2 [cytosol] + CoA [cytosol]
   Genes: ELOVL4

24. (No4)
   0.00010288 prot_Q9H5J4 [extracellular] + pmet_HMR_2267 [cytosol] -> 3-oxotricosanoyl-CoA [cytosol] + CO2 [cytosol] + CoA [cytosol]
   Genes: ELOVL6

25. (No2)
   6.6138e-11 prot_Q9BW72 [extracellular] + pmet_HMR_2265 [cytosol] -> (2E)-heneicosenoyl-CoA [cytosol] + H2O [cytosol]
   Genes: HIGD2A

26. (No3)
   6.6138e-11 prot_B0YJ81 [extracellular] + pmet_HMR_2265 [cytosol] -> (2E)-heneicosenoyl-CoA [cytosol] + H2O [cytosol]
   Genes: HACD1

27. (No4)
   6.6138e-11 prot_Q6Y1H2 [extracellular] + pmet_HMR_2265 [cytosol] -> (2E)-heneicosenoyl-CoA [cytosol] + H2O [cytosol]
   Genes: HACD2

28. (No2)
   0.00010288 prot_Q9BW60 [extracellular] + pmet_HMR_2263 [cytosol] -> 3-oxoheneicosanoyl-CoA [cytosol] + CO2 [cytosol] + CoA [cytosol]
   Genes: ELOVL1

29. (No3)
   0.00010288 prot_Q9GZR5 [extracellular] + pmet_HMR_2263 [cytosol] -> 3-oxoheneicosanoyl-CoA [cytosol] + CO2 [cytosol] + CoA [cytosol]
   Genes: ELOVL4

30. (No4)
   0.00010288 prot_Q9H5J4 [extracellular] + pmet_HMR_2263 [cytosol] -> 3-oxoheneicosanoyl-CoA [cytosol] + CO2 [cytosol] + CoA [cytosol]
   Genes: ELOVL6

31. (No2)
   6.6138e-11 prot_Q9BW72 [extracellular] + pmet_HMR_2261 [cytosol] -> (2E)-nonadecenoyl-CoA [cytosol] + H2O [cytosol]
   Genes: HIGD2A

32. (No3)
   6.6138e-11 prot_B0YJ81 [extracellular] + pmet_HMR_2261 [cytosol] -> (2E)-nonadecenoyl-CoA [cytosol] + H2O [cytosol]
   Genes: HACD1

33. (No4)
   6.6138e-11 prot_Q6Y1H2 [extracellular] + pmet_HMR_2261 [cytosol] -> (2E)-nonadecenoyl-CoA [cytosol] + H2O [cytosol]
   Genes: HACD2

34. (No2)
   0.00010288 prot_Q9BW60 [extracellular] + pmet_HMR_2259 [cytosol] -> 3-oxononadecanoyl-CoA [cytosol] + CO2 [cytosol] + CoA [cytosol]
   Genes: ELOVL1

35. (No3)
   0.00010288 prot_Q9GZR5 [extracellular] + pmet_HMR_2259 [cytosol] -> 3-oxononadecanoyl-CoA [cytosol] + CO2 [cytosol] + CoA [cytosol]
   Genes: ELOVL4

36. (No4)
   0.00010288 prot_Q9H5J4 [extracellular] + pmet_HMR_2259 [cytosol] -> 3-oxononadecanoyl-CoA [cytosol] + CO2 [cytosol] + CoA [cytosol]
   Genes: ELOVL6

Genes: ELOVL5, ELOVL1, ELOVL4, ELOVL6, HSD17B12, HACD3, HIGD2A, HACD1, HACD2, TECR

Subsystem: Fatty acid elongation (odd-chain)